6-hydroxymethyl-dihydropterin diphosphate biosynthesis I in Isoalcanivorax pacificus
Subsystem of Alcanivorax-pacificus (paromita98/RECONSTRUCTION-OF-GENOME-SCALE-METABOLIC-MODEL), a genome-scale metabolic model of Isoalcanivorax pacificus. It holds 6 reactions and 1 gene.

- H2O + GTP -> 2 H+ + Formate + 7,8-Dihydroneopterin 3'-triphosphate in the cytosol. GTP 7,8-8,9-dihydrolase (EC 3.5.4.16), encoded by NZ_CP004387_1_2434365_2434919.
- H2O + Formamidopyrimidine nucleoside triphosphate <-> H+ + Formate + 2,5-Diaminopyrimidine nucleoside triphosphate in the cytosol. formamidopyrimidine nucleoside triphosphate amidohydrolase (EC 3.5.4.16), encoded by NZ_CP004387_1_2434365_2434919.
- 2,5-Diaminopyrimidine nucleoside triphosphate <-> 2,5-Diamino-6-(5'-triphosphoryl-3',4'-trihydroxy-2'-oxopentyl)- amino-4-oxopyrimidine in the cytosol. 2,5-Diaminopyrimidine nucleoside triphosphate mutase (EC 3.5.4.16), encoded by NZ_CP004387_1_2434365_2434919.
- 2,5-Diamino-6-(5'-triphosphoryl-3',4'-trihydroxy-2'-oxopentyl)- amino-4-oxopyrimidine -> H2O + 7,8-Dihydroneopterin 3'-triphosphate in the cytosol. 2-Amino-4-hydroxy-6-(erythro-1,2,3-trihydroxypropyl) dihydropteridine triphosphate hydrolase (EC 3.5.4.16), encoded by NZ_CP004387_1_2434365_2434919.
- H2O + GTP -> H+ + Formamidopyrimidine nucleoside triphosphate in the cytosol. GTP 8,9-hydrolase (EC 3.5.4.16), encoded by NZ_CP004387_1_2434365_2434919.
- Dihydroneopterin -> Glycolaldehyde + 6-hydroxymethyl dihydropterin in the cytosol. 2-amino-4-hydroxy-6-(D-erythro-1,2,3-trihydroxypropyl)-7,8-dihydropteridine glycolaldehyde-lyase (EC 4.1.2.25), no gene assigned.